One subsystem of AGORA 1.03 Collinsella aerofaciens ATCC 25986, a genome-scale metabolic model of Collinsella aerofaciens ATCC 25986: 3 reactions and 2 genes.

1. prephenate dehydrogenase, EC 1.3.1.12
   NAD+ + Prephenate -> 3-(4-hydroxyphenyl)pyruvate + CO2 + NADH  (cytosol)
   Genes: 411903.6.peg.1872

2. Tyrosine Transaminase, EC 2.6.1.1, 2.6.1.5, 2.6.1.57
   2-Oxoglutarate + L-tyrosine <-> 3-(4-hydroxyphenyl)pyruvate + L-glutamate(1-)  (cytosol)
   Genes: 411903.6.peg.1728

3. PrephenateNADP+ oxidoreductase(decarboxylating), EC 1.3.1.13
   NADP+ + Prephenate -> 3-(4-hydroxyphenyl)pyruvate + CO2 + NADPH  (cytosol)
   Genes: 411903.6.peg.1872

Genes: 411903.6.peg.1872, 411903.6.peg.1728

Subsystem: Tyrosine metabolism